Pyrimidine metabolism in Prochlorococcus marinus subsp. pastoris str. CCMP1986
Subsystem of Model Exported from COBRA Toolbox (segrelab/Prochlorococcus_Model), a genome-scale metabolic model of Prochlorococcus marinus subsp. pastoris str. CCMP1986. It holds 47 reactions and 28 genes.

reaction | equation | compartment | EC | gene rule | PMID
uracil hydrolyase | H2O + Pseudouridine 5-phosphate -> Uracil + D-Ribose 5-phosphate | cytoplasm | - | COBRAProtein77 [PMM0193] | -
UMP:diphosphate phospho-alpha-D-ribosyltransferase | Uracil + 5-Phospho-alpha-D-ribose 1-diphosphate -> Diphosphate + UMP | cytoplasm | - | COBRAProtein287 [PMM0776] and COBRAProtein467 [PMM1433] | -
ATP:UMP phosphotransferase | ATP + UMP <-> ADP + UDP | cytoplasm | - | COBRAProtein514 [PMM1590] and COBRAProtein199 [PMM0522] and COBRAProtein514 [PMM1590] | -
Uridine 5-monophosphate phosphohydrolase | H2O + UMP -> Orthophosphate + Uridine | cytoplasm | - | COBRAProtein429 [PMM1271] | -
ATP:uridine 5-phosphotransferase | ATP + Uridine -> ADP + UMP | cytoplasm | - | COBRAProtein357 [PMM0989] | -
dGTP:uridine 5-phosphotransferase | dGTP + Uridine <-> UMP + dGDP | cytoplasm | - | COBRAProtein357 [PMM0989] | -
dCTP:uridine 5-phosphotransferase | UMP + dCDP -> Uridine + dCTP | cytoplasm | - | COBRAProtein357 [PMM0989] | -
UTP:uridine 5-phosphotransferase | UTP + Uridine -> UDP + UMP | cytoplasm | - | COBRAProtein357 [PMM0989] | -
dUTP:uridine 5-phosphotransferase | UMP + dUDP -> Uridine + dUTP | cytoplasm | - | COBRAProtein357 [PMM0989] | -
dUTP nucleotidohydrolase | H2O + dUTP -> Diphosphate + dUMP | cytoplasm | - | COBRAProtein113 [PMM0279] and COBRAProtein549 [PMM1684] and COBRAProtein209 [PMM0548] | -
ATP:dUMP phosphotransferase | ATP + dUMP <-> ADP + dUDP | cytoplasm | - | COBRAProtein40 [PMM0130] | -
ATP:dUDP phosphotransferase | ATP + dUDP -> ADP + dUTP | cytoplasm | - | COBRAProtein14 [PMM0046] | -
2-Deoxyuridine 5-monophosphate phosphohydrolase | H2O + dUMP -> Orthophosphate + Deoxyuridine | cytoplasm | - | COBRAProtein429 [PMM1271] | -
5,10-methylenetetrahydrofolate,NADPH:dUMP C-methyltransferase | NADPH + H+ + 5_10-Methylenetetrahydrofolate + dUMP -> NADP+ + Tetrahydrofolate + dTMP | cytoplasm | - | COBRAProtein98 [PMM0243] | -
Thymidylate 5-phosphohydrolase | H2O + dTMP -> Orthophosphate + Thymidine | cytoplasm | - | COBRAProtein429 [PMM1271] | -
ATP:dTMP phosphotransferase | ATP + dTMP <-> ADP + dTDP | cytoplasm | - | COBRAProtein40 [PMM0130] | -
ATP:dTDP phosphotransferase | ATP + dTDP -> ADP + dTTP | cytoplasm | - | COBRAProtein14 [PMM0046] | -
dTTP:cytidine 5-phosphotransferase | CMP + dTDP <-> dTTP + Cytidine | cytoplasm | - | COBRAProtein357 [PMM0989] | -
ATP:cytidine 5-phosphotransferase | ATP + Cytidine -> ADP + CMP | cytoplasm | - | COBRAProtein357 [PMM0989] | -
UTP:cytidine 5-phosphotransferase | UTP + Cytidine <-> UDP + CMP | cytoplasm | - | COBRAProtein357 [PMM0989] | -
dATP:cytidine 5-phosphotransferase | dATP + Cytidine <-> CMP + dADP | cytoplasm | - | COBRAProtein357 [PMM0989] | -
dGTP:cytidine 5-phosphotransferase | dGTP + Cytidine <-> CMP + dGDP | cytoplasm | - | COBRAProtein357 [PMM0989] | -
Cytidine ribohydrolase | H2O + Cytidine -> D-Ribose + Cytosine | cytoplasm | - | - | -
Cytosine aminohydrolase | H2O + Cytosine -> Ammonia + Uracil | cytoplasm | - | COBRAProtein334 [PMM0918] and COBRAProtein440 [PMM1304] | -
dCTP aminohydrolase | H2O + dCTP -> Ammonia + dUTP | cytoplasm | - | COBRAProtein99 [PMM0244] | -
ATP:UDP phosphotransferase | ATP + UDP -> ADP + UTP | cytoplasm | - | COBRAProtein14 [PMM0046] | -
UTP:ammonia ligase | ATP + Ammonia + UTP -> ADP + Orthophosphate + CTP | cytoplasm | - | COBRAProtein554 [PMM1689] | -
CTP aminohydrolase | H2O + CTP -> Ammonia + UTP | cytoplasm | - | COBRAProtein99 [PMM0244] | -
UTP:L-glutamine amido-ligase | H2O + ATP + L-Glutamine + UTP -> ADP + Orthophosphate + L-Glutamate + CTP | cytoplasm | - | COBRAProtein554 [PMM1689] | -
ATP:CDP phosphotransferase | ATP + CDP <-> ADP + CTP | cytoplasm | - | COBRAProtein14 [PMM0046] | -
Uridine triphosphate pyrophosphohydrolase | H2O + UTP -> Diphosphate + UMP | cytoplasm | - | COBRAProtein113 [PMM0279] and COBRAProtein549 [PMM1684] and COBRAProtein209 [PMM0548] | -
cytidine-5-monophosphate phosphohydrolase | H2O + CMP -> Orthophosphate + Cytidine | cytoplasm | - | COBRAProtein429 [PMM1271] | -
ATP:CMP phosphotransferase | ATP + CMP <-> ADP + CDP | cytoplasm | - | COBRAProtein514 [PMM1590] | -
CTP:pyruvate 2-O-phosphotransferase | Phosphoenolpyruvate + CDP -> Pyruvate + CTP | cytoplasm | - | - | -
2-Deoxycytidine diphosphate:oxidized-thioredoxin 2-oxidoreductase | CDP + Thioredoxin -> H2O + Thioredoxin disulfide + dCDP | cytoplasm | - | COBRAProtein255 [PMM0661] | -
NADPH:oxidized-thioredoxin oxidoreductase | NADP+ + Thioredoxin <-> NADPH + H+ + Thioredoxin disulfide | cytoplasm | - | COBRAProtein83 [PMM0211] | -
ATP:dCMP phosphotransferase | ATP + dCMP <-> ADP + dCDP | cytoplasm | - | COBRAProtein514 [PMM1590] | -
ATP:dCDP phosphotransferase | ATP + dCDP -> ADP + dCTP | cytoplasm | - | COBRAProtein14 [PMM0046] | -
dCTP:cytidine 5-phosphotransferase | CMP + dCDP -> dCTP + Cytidine | cytoplasm | - | COBRAProtein357 [PMM0989] | -
hydrogen-carbonate:L-glutamine amido-ligase | H2O + 2 ATP + L-Glutamine + H+ + HCO3- -> 2 ADP + Orthophosphate + L-Glutamate + Carbamoyl phosphate | cytoplasm | - | COBRAProtein302 [PMM0825] and COBRAProtein344 [PMM0951] | -
carbamoyl-phosphate:L-aspartate carbamoyltransferase | L-Aspartate + Carbamoyl phosphate <-> Orthophosphate + N-Carbamoyl-L-aspartate | cytoplasm | - | COBRAProtein94 [PMM0233] | -
(S)-dihydroorotate amidohydrolase | H2O + (S)-Dihydroorotate <-> N-Carbamoyl-L-aspartate | cytoplasm | - | COBRAProtein196 [PMM0514] and COBRAProtein219 [PMM0569] | -
UTP:pyruvate 2-O-phosphotransferase | UDP + Phosphoenolpyruvate -> Pyruvate + UTP | cytoplasm | - | COBRAProtein332 [PMM0912] | -
orotidine-5-phosphate carboxy-lyase | Orotidine 5-phosphate -> CO2 + UMP | cytoplasm | - | COBRAProtein450 [PMM1328] | -
2-Deoxycytidine 5-monophosphate phosphohydrolase | H2O + dCMP -> Orthophosphate + Deoxycytidine | cytoplasm | - | COBRAProtein429 [PMM1271] | -
(S)-dihydroorotate:fumarate oxidoreductase | (S)-Dihydroorotate [cytoplasm] + Plastoquinone_th [unknownCompartment5] -> Orotate [cytoplasm] + Plastoquinol_th [unknownCompartment5] | several | - | COBRAProtein81 [PMM0199] | -
Orotidine-5-phosphate:diphosphate phospho-alpha-D-ribosyl-transferase | Diphosphate + Orotidine 5-phosphate <-> 5-Phospho-alpha-D-ribose 1-diphosphate + Orotate | cytoplasm | - | COBRAProtein111 [PMM0275] | -